methylphosphonate degradation I in an organism or community that the file does not name
Subsystem of IAI1 (PaulineGHG/aucomana), a genome-scale metabolic model of an organism or community that the file does not name. It holds 3 reactions and 8 genes.

1. ATP:methylphosphonate 5-triphosphoribosyltransferase (RXN0-6732)
   ATP + methylphosphonate -> α-D-ribose-1-methylphosphonate-5-triphosphate + adenine  (cytosol)
   Genes: (ECIAI1_4326) or (ECIAI1_4331)

2. carbon-phosphorus lyase complex (RXN0-6734)
   S-adenosyl-L-methionine + α-D-ribose-1-methylphosphonate 5-phosphate + a reduced unknown two electron carrier -> 5-phospho-α-D-ribose 1,2-cyclic phosphate + methane + 5'-deoxyadenosine + H+ + L-methionine + an oxidized unknown electron carrier  (cytosol)
   Genes: (ECIAI1_4330) or (ECIAI1_4329) or (ECIAI1_4327) or (ECIAI1_4328) or (ECIAI1_4331) or (ECIAI1_4325) or (ECIAI1_4326)

3. phosphoribosyl 1,2-cyclic phosphodiesterase (RXN0-6710)
   5-phospho-α-D-ribose 1,2-cyclic phosphate + H2O -> H+ + α-D-ribose 1,5-bisphosphate  (cytosol)
   Genes: ECIAI1_4322